Glutathione metabolism in Synechocystis sp. PCC 6803
Subsystem of Path2Models BMID000000140469, a genome-scale metabolic model of Synechocystis sp. PCC 6803. It holds 16 reactions and 23 genes.
The model assigns no subsystems; reactions are grouped by the KEGG pathway of their KEGG reaction, so a group may be only a fragment of its pathway. Arrows are two-way because the pipeline did not curate directions.

1. 6-phospho-D-gluconate:NADP+ 2-oxidoreductase (decarboxylating), EC 1.1.1.-, 1.1.1.44
   CO(2) + D-ribulose 5-phosphate(2-) + NADPH ⇌ 6-phosphonatooxy-D-gluconate + NADP(+)  (intracellular)
   Genes: sll0329 or MetaCyc_GJOT_2172_MONOMER

2. D-glucose-6-phosphate:NADP+ 1-oxidoreductase, EC 1.1.1.49
   H(+) + 6-O-phosphono-D-glucono-1,5-lactone + NADPH ⇌ NADP(+) + beta-D-glucose 6-phosphate(2-)  (intracellular)
   Genes: slr1843 or MetaCyc_GJOT_886_MONOMER

3. Isocitrate:NADP+ oxidoreductase (decarboxylating), EC 1.1.1.42
   CO(2) + 2-oxoglutarate + NADPH ⇌ NADP(+) + isocitrate(3-)  (intracellular)
   Genes: slr1289

4. glutathione:NADP+ oxidoreductase, EC 1.6.4.2, 1.8.1.7
   H(+) + glutathione disulfide(2-) + NADPH ⇌ NADP(+) + 2 glutathione  (intracellular)
   Genes: MetaCyc_GJOT_180_MONOMER

5. glutathione:hydrogen-peroxide oxidoreductase, EC 1.11.1.9
   hydrogen peroxide + 2 glutathione ⇌ glutathione disulfide(2-) + 2 H2O  (intracellular)
   Genes: slr1171 or slr1992 or MetaCyc_GJOT_1321_MONOMER or MetaCyc_GJOT_1792_MONOMER

6. glutathione:lipid-hydroperoxide oxidoreductase, EC 1.11.1.12
   lipid + glutathione disulfide(2-) + 2 H2O ⇌ alkyl hydroperoxide + 2 glutathione  (intracellular)
   Genes: MetaCyc_GJOT_1321_MONOMER or MetaCyc_GJOT_1792_MONOMER

7. gamma-L-glutamyl-L-cysteine:glycine ligase (ADP-forming), EC 6.3.2.3
   H(+) + glutathione + ADP + phosphate ⇌ glycine + ATP + L-gamma-glutamyl-L-cysteinate(1-)  (intracellular)
   Genes: slr1238 or MetaCyc_GJOT_969_MONOMER

8. L-glutamate:L-cysteine gamma-ligase (ADP-forming), EC 6.3.2.2
   H(+) + L-gamma-glutamyl-L-cysteinate(1-) + ADP + phosphate ⇌ ATP + L-cysteine zwitterion + L-glutamate  (intracellular)

9. L-cysteinylglycine dipeptidase, EC 3.4.11.1, 3.4.11.2, 3.4.11.23, 3.4.13.-, 3.4.13.18, 3.4.13.3
   H2O + L-cysteinylglycine ⇌ glycine + L-cysteine zwitterion  (intracellular)
   Genes: sll1343 or sll2001 or MetaCyc_GJOT_1480_MONOMER

10. R04951, EC 3.4.11.1, 3.4.11.2, 3.4.11.23, 3.4.13.-
   H2O + R-S-Cysteinylglycine ⇌ S-alkyl-L-cysteine + glycine  (intracellular)
   Genes: sll1343 or sll2001

11. (5-Glutamyl)-peptide:amino-acid 5-glutamyltransferase, EC 2.3.2.2
   H2O + R-S-Glutathione ⇌ H(+) + R-S-Cysteinylglycine + L-glutamate  (intracellular)
   Genes: slr1269

12. glutathione gamma-glutamylaminopeptidase, EC 2.3.2.2, 3.4.11.4, 3.4.19.13
   H2O + glutathione ⇌ L-cysteinylglycine + L-glutamate  (intracellular)
   Genes: slr1269

13. glutathione:L-amino-acid 5-glutamyltransferase, EC 2.3.2.2
   H(+) + an L-amino acid + glutathione ⇌ 5-L-glutamyl amino acid + L-cysteinylglycine  (intracellular)
   Genes: slr1269 or MetaCyc_GJOT_1718_MONOMER

14. (5-L-Glutamyl)-L-amino-acid 5-glutamyltransferase (cyclizing), EC 2.3.2.4
   H(+) + an L-amino acid + 5-oxo-L-prolinate ⇌ 5-L-glutamyl amino acid  (intracellular)

15. 5-oxo-L-proline amidohydrolase (ATP-hydrolysing), EC 3.5.2.9
   2 H2O + ATP + 5-oxo-L-prolinate ⇌ H(+) + ADP + L-glutamate + phosphate  (intracellular)
   Genes: slr0697 or MetaCyc_GJOT_2812_MONOMER

16. RX:glutathione R-transferase, EC 2.5.1.18
   hexyl group + R-S-Glutathione ⇌ glutathione + RX  (intracellular)
   Genes: sll0067 or sll1147 or sll1545 or sll1902

Genes: sll0329, MetaCyc_GJOT_2172_MONOMER, slr1843, MetaCyc_GJOT_886_MONOMER, sll1343, sll2001, slr1269, slr1171, slr1992, MetaCyc_GJOT_1321_MONOMER, MetaCyc_GJOT_1792_MONOMER, slr1289, slr1238, MetaCyc_GJOT_969_MONOMER, MetaCyc_GJOT_1480_MONOMER, slr0697, MetaCyc_GJOT_2812_MONOMER, MetaCyc_GJOT_1718_MONOMER, sll0067, sll1147, sll1545, sll1902, MetaCyc_GJOT_180_MONOMER